AGORA2 Streptococcus agalactiae GB00092: Butanoate metabolism
Organism: Streptococcus agalactiae GB00092
5 reactions and 10 genes.

1. acetolactate decarboxylase (ACLDC), EC 4.1.1.5
   (S)-2-Acetolactate + proton => (R)-Acetoin + Carbon dioxide  (cytosol)
   Genes: SAG0309_RS116005 or WP_000005484.1
   MetaNetX MNXR79588

2. acetoin dehydrogenase complex (ACTNDH), EC 2.3.1.190
   (R)-Acetoin + Coenzyme A + Nicotinamide adenine dinucleotide <=> Acetaldehyde + Acetyl-CoA + proton + Nicotinamide adenine dinucleotide - reduced  (cytosol)
   Genes: SAG0309_RS116765 and SAG0309_RS116770 and SAG0309_RS116760 and SAG0309_RS116755
   MetaNetX MNXR9077

3. R R butanediol dehydrogenase (BTDD_RR), EC 1.1.1.4
   R R 2 3 Butanediol + Nicotinamide adenine dinucleotide <=> (R)-Acetoin + proton + Nicotinamide adenine dinucleotide - reduced  (cytosol)
   Genes: SAG0309_RS121370
   MetaNetX MNXR79587

4. acetoacetyl-CoA reductase reversible (PHPB2i)
   Acetoacetyl-CoA + proton + Nicotinamide adenine dinucleotide phosphate - reduced => (S)-3-hydroxybutanoyl-CoA(4-) + Nicotinamide adenine dinucleotide phosphate  (cytosol)
   Genes: (SAG0309_RS114275 or WP_000153115.1) or (SAG0309_RS114275 or WP_000153115.1)

5. succinate-semialdehyde dehydrogenase (NAD), reversible (SSALxr), EC 1.2.1.16, 1.2.1.24
   Water + Nicotinamide adenine dinucleotide + Succinic semialdehyde <=> 2 proton + Nicotinamide adenine dinucleotide - reduced + Succinate  (cytosol)
   Genes: SAG0309_RS118380
   MetaNetX MNXR4909